P3_B3 (Mvgnu/glyclact): Carbohydrate Metabolism
Organism: an organism or community that the file does not name
3 reactions and 2 genes.
The model file names no subsystems; reactions are grouped by the subsystem or pathway that their identifiers have in BiGG, VMH, KEGG or MetaCyc, so a group may be only a fragment of its pathway.

reaction | equation | compartment | EC | gene rule | PMID
6-phospho-beta-galactosidase | H2O + Lactose-6-phosphate ⇌ D-Galactose 6-phosphate + Beta-D-Glucose | cytosol | - | KONNABIK_02681 | -
Alpha-D-Glucose 1-epimerase | D-Glucose ⇌ Beta-D-Glucose | cytosol | - | - | -
Acetolactate decarboxylase | (S)-2-Acetolactate + H+ → R Acetoin + CO2 | cytosol | 4.1.1.5 | KONNABIK_00816 | -